AUG15_reduced_model_CF_ZeLa_P4_Bio144 (LewisLabUCSD/iCHO3K): EXTRACELLULAR EXCHANGE
Organism: an organism or community that the file does not name
89 reactions.

Boundary reactions, extracellular space, leaves the system: 7,8-dihydrobiopterin; 5-s-cysteinylglycine dopa; n-acetylneuraminate; keto-phenylpyruvate; 5beta-cholestane-3alpha,7alpha,26-triol; 1 methylnicotinamide c7h9n2o; 2 hydroxybutyrate c4h7o3; 2-hydroxyphenylacetate; 3,4-dihydroxyphenylethyleneglycol; 3',5'-cyclic gmp; 4-aminobutanoate; 4-aminobutanal; 5-oxoproline; acetate; Acetone; n-acetyl-d-glucosamine; 1-alkyl 2-lysoglycerol 3-phosphocholine; beta-alanine; l-alanine; l-aspartate(1-); bilirubin beta-diglucuronide; (5z,9e,14z)-(8xi,11r,12s)-11,12-epoxy-8-hydroxyicosa-5,9,14-trienoate; camp c10h11n5o6p; alloxan; spermine dialdehyde; spermidine dialdehyde; citrate; carbon monoxide; cervonic acid, c22:6 n-3; chondroitin sulfate a (galnac4s-glca) proteoglycan; formate; (gal)4 (glc)1 (glcnac)2 (lfuc)1 (cer)1 (14); galactitol; d-glucuronate; l-glutamate(1-); glycine; (s)-glycerate; oxidized glutathione; guanine; apoa1; lactose-6p; galactosylglycerol; hypoxanthine; indole 3 acetate c10h8no2; (r)-lactate; l-cystine; d-mannose; nicotinamide; ammonium; oxalate; 1-alkyl 2-acteylglycerol 3-phosphocholine; 5-phospho-alpha-d-ribose 1-diphosphate; pyruvate; ubiquinone-10; (s)-3-sulfonatolactate(2-); thymine c5h6n2o2; thiosulfate; ump c9h11n2o9p; uracil; urea ch4n2o; cholate c; 5-s-glutathionyl-dopamine; trans-delta-2-heptadecanoic acid.

Boundary reactions, extracellular space, enters the system: trans 4 hydroxy l proline c5h9no3; l-argininium(1+); l-asparagine; (r)-3-hydroxybutanoate; l-cysteine; d-glucose; l-glutamine; l-histidine; l-isoleucine; l-leucine; l-lysinium(1+); l-methionine; l-phenylalanine; l-proline; l-serine; l-threonine; l-tryptophan; l-tyrosine; l-valine.

Boundary reactions, extracellular space, both ways: ethanol; proton; h2o; bicarbonate; o2; phosphate; sulfate.